Nitrotoluene degradation in Clostridium perfringens (strain 13 / Type A)
Subsystem of Path2Models BMID000000140635, a genome-scale metabolic model of Clostridium perfringens (strain 13 / Type A). It holds 1 reaction and 1 gene.
The model assigns no subsystems; reactions are grouped by the KEGG pathway of their KEGG reaction, so a group may be only a fragment of its pathway. Arrows are two-way because the pipeline did not curate directions.

1. R08034 (MNXR17778_i), EC 1.12.7.2, 1.12.99.6, 1.2.7.1, 1.2.7.4, 1.2.99.2, 2.1.1.245
   2,4-Diamino-6-nitrotoluene ⇌ 2,4-Diamino-6-hydroxylaminotoluene  (intracellular)
   Genes: CPE1796